Cardiolipin Biosynthesis CL(20:4(5Z,8Z,11Z,14Z)/20:4(5Z,8Z,11Z,14Z)/22:5(7Z,10Z,13Z,16Z,19Z)/20:4(5Z,8Z,11Z,14Z)) (SMP0079921, PW080937)

Organism: Bos taurus
Category: Metabolic

Summary:
Cardiolipin (CL) is an important component of the inner mitochondrial membrane where it constitutes about 20% of the total lipid composition. It is essential for the optimal function of numerous enzymes that are involved in mitochondrial energy metabolism. (Wikipedia) Cardiolipin biosynthesis occurs mainly in the mitochondria, but there also exists an alternative synthesis route for CDP-diacylglycerol that takes place in the endoplasmic reticulum. This second route may supplement this pathway. All membrane-localized enzymes are coloured dark green in the image. First, dihydroxyacetone phosphate (or glycerone phosphate) from glycolysis is used by the cytosolic enzyme glycerol-3-phosphate dehydrogenase [NAD(+)] to synthesize sn-glycerol 3-phosphate. Second, the mitochondrial outer membrane enzyme glycerol-3-phosphate acyltransferase esterifies an acyl-group to the sn-1 position of sn-glycerol 3-phosphate to form 1-acyl-sn-glycerol 3-phosphate (lysophosphatidic acid or LPA). Third, the enzyme 1-acyl-sn-glycerol-3-phosphate acyltransferase converts LPA into phosphatidic acid (PA or 1,2-diacyl-sn-glycerol 3-phosphate) by esterifying an acyl-group to the sn-2 position of the glycerol backbone. PA is then transferred to the inner mitochondrial membrane to continue cardiolipin synthesis. Fourth, magnesium-dependent phosphatidate cytidylyltransferase catalyzes the conversion of PA into CDP-diacylglycerol. Fifth, CDP-diacylglycerol--glycerol-3-phosphate 3-phosphatidyltransferase synthesizes phosphatidylglycerophosphate (PGP). Sixth, phosphatidylglycerophosphatase and protein-tyrosine phosphatase dephosphorylates PGP to form phosphatidylglycerol (PG). Last, cardiolipin synthase catalyzes the synthesis of cardiolipin by transferring a phosphatidyl group from a second CDP-diacylglycerol to PG. It requires a divalent metal cation cofactor.

Proteins:
Glycerol-3-phosphate dehydrogenase [NAD(+)], cytoplasmic (GPD1, Q5EA88); Phosphatidate cytidylyltransferase 2 (CDS2, A0JNC1); Dihydroxyacetone phosphate acyltransferase (GNPAT, A4IF87); CDP-diacylglycerol--glycerol-3-phosphate 3-phosphatidyltransferase, mitochondrial (PGS1, Q2KJ28); CRLS1 protein (CRLS1, A5PJS7); Protein tyrosine phosphatase, mitochondrial 1 (PTPMT1, Q2NKZ7); 1-acyl-sn-glycerol-3-phosphate acyltransferase delta (AGPAT4, Q5E9R2)

Metabolites:
Arachidonyl-CoA; CDP-DG(20:4(5Z,8Z,11Z,14Z)/20:4(5Z,8Z,11Z,14Z)); CDP-DG(22:5(7Z,10Z,13Z,16Z,19Z)/20:4(5Z,8Z,11Z,14Z)); CL(20:4(5Z,8Z,11Z,14Z)/20:4(5Z,8Z,11Z,14Z)/22:5(7Z,10Z,13Z,16Z,19Z)/20:4(5Z,8Z,11Z,14Z)); Coenzyme A; Cytidine monophosphate; Cytidine triphosphate; Dihydroxyacetone phosphate; Glycerol 3-phosphate; Hydrogen Ion; LPA(20:4(5Z,8Z,11Z,14Z)/0:0); NAD; NADH; PA(20:4(5Z,8Z,11Z,14Z)/20:4(5Z,8Z,11Z,14Z)); PG(20:4(5Z,8Z,11Z,14Z)/20:4(5Z,8Z,11Z,14Z)); PGP(20:4(5Z,8Z,11Z,14Z)/20:4(5Z,8Z,11Z,14Z)); Phosphate; Pyrophosphate; Water

Steps:
1. NADH + Dihydroxyacetone phosphate + Hydrogen Ion => NAD + Glycerol 3-phosphate; enzyme: Glycerol-3-phosphate dehydrogenase [NAD(+)], cytoplasmic (GPD1)
2. Arachidonyl-CoA + Glycerol 3-phosphate => Coenzyme A + LPA(20:4(5Z,8Z,11Z,14Z)/0:0); enzyme: Dihydroxyacetone phosphate acyltransferase (GNPAT)
3. LPA(20:4(5Z,8Z,11Z,14Z)/0:0) + Arachidonyl-CoA => Coenzyme A + PA(20:4(5Z,8Z,11Z,14Z)/20:4(5Z,8Z,11Z,14Z)); enzyme: 1-acyl-sn-glycerol-3-phosphate acyltransferase delta (AGPAT4)
4. Transport: PA(20:4(5Z,8Z,11Z,14Z)/20:4(5Z,8Z,11Z,14Z)) [Mitochondrial Outer Membrane] => PA(20:4(5Z,8Z,11Z,14Z)/20:4(5Z,8Z,11Z,14Z)) [Mitochondrial Inner Membrane]
5. Cytidine triphosphate + PA(20:4(5Z,8Z,11Z,14Z)/20:4(5Z,8Z,11Z,14Z)) => Pyrophosphate + CDP-DG(20:4(5Z,8Z,11Z,14Z)/20:4(5Z,8Z,11Z,14Z)); enzyme: Phosphatidate cytidylyltransferase 2 (CDS2); EC 2.7.7.41
6. CDP-DG(20:4(5Z,8Z,11Z,14Z)/20:4(5Z,8Z,11Z,14Z)) + Glycerol 3-phosphate => Cytidine monophosphate + PGP(20:4(5Z,8Z,11Z,14Z)/20:4(5Z,8Z,11Z,14Z)); enzyme: CDP-diacylglycerol--glycerol-3-phosphate 3-phosphatidyltransferase, mitochondrial (PGS1); EC 2.7.8.5
7. Water + PGP(20:4(5Z,8Z,11Z,14Z)/20:4(5Z,8Z,11Z,14Z)) => Phosphate + PG(20:4(5Z,8Z,11Z,14Z)/20:4(5Z,8Z,11Z,14Z)); enzyme: Protein tyrosine phosphatase, mitochondrial 1 (PTPMT1)
8. CDP-DG(22:5(7Z,10Z,13Z,16Z,19Z)/20:4(5Z,8Z,11Z,14Z)) + PG(20:4(5Z,8Z,11Z,14Z)/20:4(5Z,8Z,11Z,14Z)) => CL(20:4(5Z,8Z,11Z,14Z)/20:4(5Z,8Z,11Z,14Z)/22:5(7Z,10Z,13Z,16Z,19Z)/20:4(5Z,8Z,11Z,14Z)) + Cytidine monophosphate; enzyme: CRLS1 protein (CRLS1)

Linked pathways:
Glycolysis via Dihydroxyacetone phosphate